Glycerophospholipid metabolism in an organism or community that the file does not name
Subsystem of JB_bin_3_pep (JianfengLiu1/Biohydrogen_GEMs_iMeta), a genome-scale metabolic model of an organism or community that the file does not name. It holds 21 reactions and 6 genes.
The model file names no subsystems; reactions are grouped by the subsystem or pathway that their identifiers have in BiGG, VMH, KEGG or MetaCyc, so a group may be only a fragment of its pathway.

reaction | equation | compartment | EC | gene rule | PMID
2AGPEAT120: 2-acyl-glycerophospho-ethanolamine acyltransferase (n-C12:0) | 2-Acyl-sn-glycero-3-phosphoethanolamine (n-C12:0) + ATP + Dodecanoate (n-C12:0) → AMP + Phosphatidylethanolamine (didodecanoyl, n-C12:0) + Diphosphate | cytosol | - | JB_bin_3_GM000931 | -
2AGPEAT161: 2-acyl-glycerophospho-ethanolamine acyltransferase (n-C16:1) | 2-Acyl-sn-glycero-3-phosphoethanolamine (n-C16:1) + ATP + Hexadecenoate (n-C16:1) → AMP + Phosphatidylethanolamine (dihexadec-9enoyl, n-C16:1) + Diphosphate | cytosol | - | JB_bin_3_GM000931 | -
G3PD1ir: Glycerol 3 phosphate dehydrogenase  NAD | Dihydroxyacetone phosphate + H+ + NADH ⇌ Glycerol 3-phosphate + NAD+ | cytosol | 1.1.1.8, 1.1.1.94 | JB_bin_3_GM000011 or JB_bin_3_GM001853 | -
G3PAT120: Glycerol-3-phosphate acyltransferase (C12:0) | Dodecanoyl-ACP (n-C12:0ACP) + Glycerol 3-phosphate → 1-dodecanoyl-sn-glycerol 3-phosphate + Acyl carrier protein | cytosol | 2.3.1.15 | JB_bin_3_GM001626 | -
AGPAT120: 1-tetradecanoyl-sn-glycerol 3-phosphate O-acyltransferase (n-C12:0) | 1-dodecanoyl-sn-glycerol 3-phosphate + Dodecanoyl-ACP (n-C12:0ACP) → Acyl carrier protein + 1,2-didodecanoyl-sn-glycerol 3-phosphate | cytosol | 2.3.1.51 | - | -
DASYN120: CDP-diacylglycerol synthetase (n-C12:0) | CTP + H+ + 1,2-didodecanoyl-sn-glycerol 3-phosphate → CDP-1,2-didodecanoylglycerol + Diphosphate | cytosol | 2.7.7.41 | JB_bin_3_GM002077 | -
PGSA120: Phosphatidylglycerol synthase (n-C12:0) | CDP-1,2-didodecanoylglycerol + Glycerol 3-phosphate → CMP + H+ + Phosphatidylglycerophosphate (didodecanoyl, n-C12:0) | cytosol | 2.7.8.5 | JB_bin_3_GM000762 | -
PGPP120: Phosphatidylglycerol phosphate phosphatase (n-C14:0) | H2O + Phosphatidylglycerophosphate (didodecanoyl, n-C12:0) → Phosphatidylglycerol (didodecanoyl, n-C12:0) + Phosphate | cytosol | 3.1.3.27 | - | -
G3PAT161: Glycerol-3-phosphate acyltransferase (C16:1) | Glycerol 3-phosphate + Cis-hexadec-9-enoyl-[acyl-carrier protein] (n-C16:1) → 1-hexadec-9-enoyl-sn-glycerol 3-phosphate + Acyl carrier protein | cytosol | 2.3.1.15 | JB_bin_3_GM001626 | -
AGPAT161: 1-hexadec-7-enoyl-sn-glycerol 3-phosphate O-acyltransferase (n-C16:1) | 1-hexadec-9-enoyl-sn-glycerol 3-phosphate + Cis-hexadec-9-enoyl-[acyl-carrier protein] (n-C16:1) → Acyl carrier protein + 1,2-dihexadec-9-enoyl-sn-glycerol 3-phosphate | cytosol | 2.3.1.51 | - | -
DASYN161: CDP-diacylglycerol synthetase (n-C16:1) | CTP + H+ + 1,2-dihexadec-9-enoyl-sn-glycerol 3-phosphate → CDP-1,2-dihexadec-9-enoylglycerol + Diphosphate | cytosol | 2.7.7.41 | JB_bin_3_GM002077 | -
PGSA161: Phosphatidylglycerol synthase (n-C16:1) | CDP-1,2-dihexadec-9-enoylglycerol + Glycerol 3-phosphate → CMP + H+ + Phosphatidylglycerophosphate (dihexadec-9-enoyl, n-C16:1) | cytosol | 2.7.8.5 | JB_bin_3_GM000762 | -
PGPP161: Phosphatidylglycerol phosphate phosphatase (n-C16:1) | H2O + Phosphatidylglycerophosphate (dihexadec-9-enoyl, n-C16:1) → Phosphatidylglycerol (dihexadec-9-enoyl, n-C16:1) + Phosphate | cytosol | 3.1.3.27 | - | -
PGPP120pp: Phosphatidylglycerol phosphate phosphatase (periplasm, n-C14:0) | H2O + Phosphatidylglycerophosphate (didodecanoyl, n-C12:0) → Phosphatidylglycerol (didodecanoyl, n-C12:0) + Phosphate | periplasm | 3.1.3.27 | - | -
PLIPA2G120pp: Phospholipase A2 (phosphatidylglycerol, n-C12:0) (periplasm) | H2O + Phosphatidylglycerol (didodecanoyl, n-C12:0) → 1-Acyl-sn-glycero-3-phosphoglycerol (n-C12:0) + Dodecanoate (n-C12:0) + H+ | periplasm | - | - | -
LPLIPAL1G120pp: Lysophospholipase L1 (2-acylglycerophosphoglycerol, n-C12:0) (periplasm) | 1-Acyl-sn-glycero-3-phosphoglycerol (n-C12:0) + H2O → Dodecanoate (n-C12:0) + Glycerophosphoglycerol + H+ | periplasm | - | - | -
PGPP161pp: Phosphatidylglycerol phosphate phosphatase (periplasm, n-C16:1) | H2O + Phosphatidylglycerophosphate (dihexadec-9-enoyl, n-C16:1) → Phosphatidylglycerol (dihexadec-9-enoyl, n-C16:1) + Phosphate | periplasm | 3.1.3.27 | - | -
PLIPA2G161pp: Phospholipase A2 (phosphatidylglycerol, n-C16:1) (periplasm) | H2O + Phosphatidylglycerol (dihexadec-9-enoyl, n-C16:1) → 1-Acyl-sn-glycero-3-phosphoglycerol (n-C16:1) + H+ + Hexadecenoate (n-C16:1) | periplasm | - | - | -
LPLIPAL1G161pp: Lysophospholipase L1 (2-acylglycerophosphoglycerol, n-C16:1) (periplasm) | 1-Acyl-sn-glycero-3-phosphoglycerol (n-C16:1) + H2O → Glycerophosphoglycerol + H+ + Hexadecenoate (n-C16:1) | periplasm | - | - | -
PLIPA1E120pp: Phospholipase A1 (phosphatidylethanolamine, n-C12:0) (periplasm) | H2O + Phosphatidylethanolamine (didodecanoyl, n-C12:0) → 2-Acyl-sn-glycero-3-phosphoethanolamine (n-C12:0) + Dodecanoate (n-C12:0) + H+ | periplasm | - | - | -
PLIPA1E161pp: Phospholipase A1 (phosphatidylethanolamine, n-C16:1) (periplasm) | H2O + Phosphatidylethanolamine (dihexadec-9enoyl, n-C16:1) → 2-Acyl-sn-glycero-3-phosphoethanolamine (n-C16:1) + H+ + Hexadecenoate (n-C16:1) | periplasm | - | - | -

Genes: JB_bin_3_GM000931, JB_bin_3_GM002077, JB_bin_3_GM001626, JB_bin_3_GM000011, JB_bin_3_GM001853, JB_bin_3_GM000762